A KEGG organism pathway
Organism: Pseudomonas sediminis (Prokaryotes > Bacteria > other Gammaproteobacteria > Pseudomonas) (part 3 of 9)
The steps and any description are KEGG's general ones. This genome's genes are matched to them by orthology.

[Reaction sequence 18]
1) Phosphoenolpyruvate + D-Erythrose 4-phosphate <=> 2-Dehydro-3-deoxy-D-arabino-heptonate 7-phosphate. Phosphoenolpyruvate + D-Erythrose 4-phosphate + H2O <=> 2-Dehydro-3-deoxy-D-arabino-heptonate 7-phosphate + Orthophosphate (R01826, EC 2.5.1.54). Catalysed by 3-deoxy-7-phosphoheptulonate synthase: HNQ25_09820, HNQ25_12340, HNQ25_13275.
2) 2-Dehydro-3-deoxy-D-arabino-heptonate 7-phosphate <=> 3-Dehydroquinate. 2-Dehydro-3-deoxy-D-arabino-heptonate 7-phosphate <=> 3-Dehydroquinate + Orthophosphate (R03083, EC 4.2.3.4). Catalysed by 3-dehydroquinate synthase: aroB (HNQ25_21780).
3) 3-Dehydroquinate <=> 3-Dehydroshikimate. 3-Dehydroquinate <=> 3-Dehydroshikimate + H2O (R03084, EC 4.2.1.10). Catalysed by 3-dehydroquinate dehydratase II: HNQ25_02935, aroQ (HNQ25_05415), aroQ (HNQ25_20700).
4) 3-Dehydroshikimate <=> Shikimate. Shikimate + NADP+ <=> 3-Dehydroshikimate + NADPH + H+ (R02413, EC 1.1.1.25). Catalysed by shikimate dehydrogenase: aroE (HNQ25_01145).
5) Shikimate <=> Shikimate 3-phosphate. ATP + Shikimate <=> ADP + Shikimate 3-phosphate (R02412, EC 2.7.1.71). Catalysed by shikimate kinase: aroK (HNQ25_21785).
6) Shikimate 3-phosphate <=> 5-O-(1-Carboxyvinyl)-3-phosphoshikimate. Phosphoenolpyruvate + Shikimate 3-phosphate <=> Orthophosphate + 5-O-(1-Carboxyvinyl)-3-phosphoshikimate (R03460, EC 2.5.1.19). Catalysed by cyclohexadieny/prephenate dehydrogenase / 3-phosphoshikimate 1-carboxyvinyltransferase: HNQ25_15010.
7) 5-O-(1-Carboxyvinyl)-3-phosphoshikimate <=> Chorismate. 5-O-(1-Carboxyvinyl)-3-phosphoshikimate <=> Chorismate + Orthophosphate (R01714, EC 4.2.3.5). Catalysed by chorismate synthase: aroC (HNQ25_10945).

[Reaction sequence 19]
1) D-Erythrose 4-phosphate <=> 4-Phospho-D-erythronate. D-Erythrose 4-phosphate + NAD+ + H2O <=> 4-Phospho-D-erythronate + NADH + H+ (R01825, EC 1.2.1.72). Catalysed by D-erythrose 4-phosphate dehydrogenase: epd (HNQ25_22220).
2) 4-Phospho-D-erythronate <=> 2-Oxo-3-hydroxy-4-phosphobutanoate. 4-Phospho-D-erythronate + NAD+ <=> 2-Oxo-3-hydroxy-4-phosphobutanoate + NADH + H+ (R04210, EC 1.1.1.290). Catalysed by erythronate-4-phosphate dehydrogenase: pdxB (HNQ25_11075).
3) 2-Oxo-3-hydroxy-4-phosphobutanoate <=> O-Phospho-4-hydroxy-L-threonine. O-Phospho-4-hydroxy-L-threonine + 2-Oxoglutarate <=> 2-Oxo-3-hydroxy-4-phosphobutanoate + L-Glutamate (R05085, EC 2.6.1.52). Catalysed by phosphoserine aminotransferase: serC (HNQ25_15025).
4) O-Phospho-4-hydroxy-L-threonine <=> 2-Amino-3-oxo-4-phosphonooxybutyrate. O-Phospho-4-hydroxy-L-threonine + NAD+ <=> 2-Amino-3-oxo-4-phosphonooxybutyrate + NADH + H+ (R05681, EC 1.1.1.262). Catalysed by 4-hydroxythreonine-4-phosphate dehydrogenase: pdxA (HNQ25_04580).
5) 2-Amino-3-oxo-4-phosphonooxybutyrate <=> 3-Amino-2-oxopropyl phosphate. 2-Amino-3-oxo-4-phosphonooxybutyrate <=> 3-Amino-2-oxopropyl phosphate + CO2 (R07406, EC 1.1.1.262). Catalysed by 4-hydroxythreonine-4-phosphate dehydrogenase: pdxA.
6) 3-Amino-2-oxopropyl phosphate <=> Pyridoxine phosphate. 3-Amino-2-oxopropyl phosphate + 1-Deoxy-D-xylulose 5-phosphate <=> Pyridoxine phosphate + Orthophosphate + 2 H2O (R05838, EC 2.6.99.2). Catalysed by pyridoxine 5-phosphate synthase: pdxJ (HNQ25_17035).
7) Pyridoxine phosphate <=> Pyridoxal phosphate. Pyridoxine phosphate + Oxygen <=> Hydrogen peroxide + Pyridoxal phosphate (R00278, EC 1.4.3.5). Catalysed by pyridoxamine 5'-phosphate oxidase: pdxH (HNQ25_17275).

[Reaction sequence 20]
1) Betaine <=> N,N-Dimethylglycine. Betaine + NADH + H+ + Oxygen <=> N,N-Dimethylglycine + NAD+ + Formaldehyde + H2O (R13016, EC 1.14.13.251). Catalysed by glycine betaine monooxygenase A: gbcA (HNQ25_03975); glycine betaine monooxygenase B: gbcB (HNQ25_03980).
2) N,N-Dimethylglycine <=> Sarcosine. N,N-Dimethylglycine + 2 Oxidized ferredoxin + H2O <=> Sarcosine + Formaldehyde + 2 Reduced ferredoxin + 2 H+ (R13028, EC 1.5.7.3). Catalysed by N,N-dimethylglycine/sarcosine dehydrogenase: dgcA (HNQ25_22040); N,N-dimethylglycine/sarcosine dehydrogenase ferredoxin subunit: dgcB (HNQ25_22045); N,N-dimethylglycine/sarcosine catabolism electron transfer flavoprotein subunit alpha: HNQ25_22050; N,N-dimethylglycine/sarcosine catabolism electron transfer flavoprotein subunit beta: HNQ25_22055.
3) Sarcosine <=> Glycine. Sarcosine + H2O + Oxygen <=> Glycine + Formaldehyde + Hydrogen peroxide (R00610, EC 1.5.3.1). Catalysed by sarcosine oxidase, subunit alpha: HNQ25_04010; sarcosine oxidase, subunit beta: HNQ25_04000; sarcosine oxidase, subunit delta: HNQ25_04005; sarcosine oxidase, subunit gamma: soxG (HNQ25_04015). Alternatively: Sarcosine + Tetrahydrofolate + Oxygen <=> Glycine + 5,10-Methylenetetrahydrofolate + Hydrogen peroxide (R12967, EC 1.5.3.24). Catalysed by sarcosine oxidase, subunit alpha: HNQ25_04010; sarcosine oxidase, subunit beta: HNQ25_04000; sarcosine oxidase, subunit delta: HNQ25_04005; sarcosine oxidase, subunit gamma: soxG. Alternatively: Sarcosine + 2 Oxidized ferredoxin + H2O <=> Glycine + Formaldehyde + 2 Reduced ferredoxin + 2 H+ (R13029, EC 1.5.7.3). Catalysed by N,N-dimethylglycine/sarcosine dehydrogenase: dgcA; N,N-dimethylglycine/sarcosine dehydrogenase ferredoxin subunit: dgcB; N,N-dimethylglycine/sarcosine catabolism electron transfer flavoprotein subunit alpha: HNQ25_22050; N,N-dimethylglycine/sarcosine catabolism electron transfer flavoprotein subunit beta: HNQ25_22055.
4) Glycine <=> L-Serine. 5,10-Methylenetetrahydrofolate + Glycine + H2O <=> Tetrahydrofolate + L-Serine (R00945, EC 2.1.2.1). Catalysed by glycine hydroxymethyltransferase: HNQ25_03995, HNQ25_17810, HNQ25_20430.
5) L-Serine <=> Pyruvate. L-Serine <=> Pyruvate + Ammonia (R00220, EC 4.3.1.17, 4.3.1.19). Catalysed by L-serine dehydratase: HNQ25_01920; threonine dehydratase: eutB (HNQ25_01245), ilvA (HNQ25_03535), HNQ25_05825.

[Reaction sequence 21]
1) D-Fructose 6-phosphate <=> D-Glucosamine 6-phosphate. L-Glutamine + D-Fructose 6-phosphate <=> L-Glutamate + D-Glucosamine 6-phosphate (R00768, EC 2.6.1.16). Catalysed by glutamine---fructose-6-phosphate transaminase (isomerizing): glmS (HNQ25_01635).
2) D-Glucosamine 6-phosphate <=> alpha-D-Glucosamine 1-phosphate. alpha-D-Glucosamine 1-phosphate <=> D-Glucosamine 6-phosphate (R02060, EC 5.4.2.10). Catalysed by phosphoglucosamine mutase: glmM (HNQ25_06635).
3) alpha-D-Glucosamine 1-phosphate <=> N-Acetyl-alpha-D-glucosamine 1-phosphate. Acetyl-CoA + alpha-D-Glucosamine 1-phosphate <=> CoA + N-Acetyl-alpha-D-glucosamine 1-phosphate (R05332, EC 2.3.1.157). Catalysed by bifunctional UDP-N-acetylglucosamine pyrophosphorylase / glucosamine-1-phosphate N-acetyltransferase: glmU (HNQ25_01620).
4) N-Acetyl-alpha-D-glucosamine 1-phosphate <=> UDP-N-acetyl-alpha-D-glucosamine. UTP + N-Acetyl-alpha-D-glucosamine 1-phosphate <=> Diphosphate + UDP-N-acetyl-alpha-D-glucosamine (R00416, EC 2.7.7.23). Catalysed by bifunctional UDP-N-acetylglucosamine pyrophosphorylase / glucosamine-1-phosphate N-acetyltransferase: glmU.
5) UDP-N-acetyl-alpha-D-glucosamine <=> UDP-N-acetyl-3-(1-carboxyvinyl)-D-glucosamine. Phosphoenolpyruvate + UDP-N-acetyl-alpha-D-glucosamine <=> UDP-N-acetyl-3-(1-carboxyvinyl)-D-glucosamine + Orthophosphate (R00660, EC 2.5.1.7). Catalysed by UDP-N-acetylglucosamine 1-carboxyvinyltransferase: murA (HNQ25_19840).
6) UDP-N-acetyl-3-(1-carboxyvinyl)-D-glucosamine <=> UDP-N-acetylmuramate. UDP-N-acetylmuramate + NAD+ <=> UDP-N-acetyl-3-(1-carboxyvinyl)-D-glucosamine + NADH + H+ (R03191, EC 1.3.1.98). Catalysed by UDP-N-acetylmuramate dehydrogenase: murB (HNQ25_16345). Alternatively: UDP-N-acetylmuramate + NADP+ <=> UDP-N-acetyl-3-(1-carboxyvinyl)-D-glucosamine + NADPH + H+ (R03192, EC 1.3.1.98). Catalysed by UDP-N-acetylmuramate dehydrogenase: murB.

[Reaction sequence 22]
1) Chorismate <=> Anthranilate. Chorismate + Ammonia <=> Anthranilate + Pyruvate + H2O (R00985, EC 4.1.3.27). Catalysed by anthranilate synthase component I: HNQ25_04675; anthranilate synthase component II: HNQ25_04680. Alternatively: Chorismate + L-Glutamine <=> Anthranilate + Pyruvate + L-Glutamate (R00986, EC 4.1.3.27). Catalysed by anthranilate synthase component I: HNQ25_04675; anthranilate synthase component II: HNQ25_04680.
2) Anthranilate <=> N-(5-Phospho-D-ribosyl)anthranilate. N-(5-Phospho-D-ribosyl)anthranilate + Diphosphate <=> Anthranilate + 5-Phospho-alpha-D-ribose 1-diphosphate (R01073, EC 2.4.2.18). Catalysed by anthranilate phosphoribosyltransferase: trpD (HNQ25_04685).
3) N-(5-Phospho-D-ribosyl)anthranilate <=> 1-(2-Carboxyphenylamino)-1-deoxy-D-ribulose 5-phosphate (R03509, EC 5.3.1.24). Catalysed by phosphoribosylanthranilate isomerase: HNQ25_14750.
4) 1-(2-Carboxyphenylamino)-1-deoxy-D-ribulose 5-phosphate <=> Indoleglycerol phosphate. 1-(2-Carboxyphenylamino)-1-deoxy-D-ribulose 5-phosphate <=> Indoleglycerol phosphate + CO2 + H2O (R03508, EC 4.1.1.48). Catalysed by indole-3-glycerol phosphate synthase: trpC (HNQ25_04690).
5) Indoleglycerol phosphate <=> L-Tryptophan. L-Serine + Indoleglycerol phosphate <=> L-Tryptophan + D-Glyceraldehyde 3-phosphate + H2O (R02722, EC 4.2.1.20). Catalysed by tryptophan synthase alpha chain: HNQ25_01085; tryptophan synthase beta chain: trpB (HNQ25_01080).

[Reaction sequence 23]
1) L-Aspartate <=> 4-Phospho-L-aspartate. Reaction R00480 (HNQ25_15985), as in step 1 of reaction sequence 8.
2) 4-Phospho-L-aspartate <=> L-Aspartate 4-semialdehyde. Reaction R02291 (asd), as in step 2 of reaction sequence 8.
3) L-Aspartate 4-semialdehyde <=> L-Homoserine. L-Homoserine + NAD+ <=> L-Aspartate 4-semialdehyde + NADH + H+ (R01773, EC 1.1.1.3). Catalysed by homoserine dehydrogenase: HNQ25_07690. Alternatively: L-Homoserine + NADP+ <=> L-Aspartate 4-semialdehyde + NADPH + H+ (R01775, EC 1.1.1.3). Catalysed by homoserine dehydrogenase: HNQ25_07690.
4) L-Homoserine <=> O-Phospho-L-homoserine. ATP + L-Homoserine <=> ADP + O-Phospho-L-homoserine (R01771, EC 2.7.1.39). Catalysed by phosphoserine / homoserine phosphotransferase: thrH (HNQ25_12380); homoserine kinase type II: HNQ25_00800.
5) O-Phospho-L-homoserine <=> L-Threonine. O-Phospho-L-homoserine + H2O <=> L-Threonine + Orthophosphate (R01466, EC 4.2.3.1). Catalysed by threonine synthase: HNQ25_07695.

[Reaction sequence 24]
1) UDP <=> dUDP. Reaction R02018 (HNQ25_08960, HNQ25_08955), as in step 7 of reaction sequence 13.
2) dUDP <=> dUTP. Reaction R02331 (ndk), as in step 8 of reaction sequence 13.
3) dUTP <=> dUMP. dUTP + H2O <=> dUMP + Diphosphate (R02100, EC 3.6.1.23). Catalysed by dUTP diphosphatase: dut (HNQ25_02740).
4) dUMP <=> dTMP. dUMP + 5,10-Methylenetetrahydrofolate <=> Dihydrofolate + dTMP (R02101, EC 2.1.1.45). Catalysed by thymidylate synthase: HNQ25_03575.
5) dTMP <=> dTDP. ATP + dTMP <=> ADP + dTDP (R02094, EC 2.7.4.9). Catalysed by dTMP kinase: HNQ25_16270.
6) dTDP <=> dTTP. ATP + dTDP <=> ADP + dTTP (R02093, EC 2.7.4.6). Catalysed by nucleoside-diphosphate kinase: ndk.

[Reaction sequence 25 (genes listed for only part of it)]
1) AMP <=> IMP. Reaction R00181. No gene is listed for this step.
2) IMP <=> Inosine. IMP + H2O <=> Inosine + Orthophosphate (R01126, EC 3.1.3.5, 3.1.3.-). Catalysed by 5'-nucleotidase: HNQ25_12360; 5'/3'-nucleotidase: surE (HNQ25_09555); 5'-nucleotidase / UDP-sugar diphosphatase: HNQ25_19245; GMP/IMP 5'-nucleotidase: yrfG (HNQ25_22420).
3) From the substrate of step 1: AMP <=> Adenosine. AMP + H2O <=> Adenosine + Orthophosphate (R00183, EC 3.1.3.5). Catalysed by 5'-nucleotidase: HNQ25_12360; 5'/3'-nucleotidase: surE; 5'-nucleotidase / UDP-sugar diphosphatase: HNQ25_19245.
4) Adenosine <=> Inosine. Adenosine + H2O <=> Inosine + Ammonia (R01560, EC 3.5.4.4). Catalysed by purine-nucleoside/S-methyl-5'-thioadenosine phosphorylase / adenosine deaminase: pgeF (HNQ25_19395).
5) Inosine <=> Hypoxanthine. Inosine + Orthophosphate <=> Hypoxanthine + alpha-D-Ribose 1-phosphate (R01863, EC 2.4.2.1). Catalysed by purine-nucleoside/S-methyl-5'-thioadenosine phosphorylase / adenosine deaminase: pgeF; purine/pyrimidine-nucleoside phosphorylase: HNQ25_12180.
6) Hypoxanthine <=> Xanthine. Hypoxanthine + NAD+ + H2O <=> Xanthine + NADH + H+ (R01768, EC 1.17.1.4). Catalysed by xanthine dehydrogenase small subunit: xdhA (HNQ25_10880); xanthine dehydrogenase large subunit: xdhB (HNQ25_10875).
7) Xanthine <=> Urate. Xanthine + NAD+ + H2O <=> Urate + NADH + H+ (R02103, EC 1.17.1.4). Catalysed by xanthine dehydrogenase small subunit: xdhA; xanthine dehydrogenase large subunit: xdhB.

[Reaction sequence 26]
1) IMP <=> Xanthosine 5'-phosphate. IMP + NAD+ + H2O <=> Xanthosine 5'-phosphate + NADH + H+ (R01130, EC 1.1.1.205). Catalysed by IMP dehydrogenase: guaB (HNQ25_07540).
2) Xanthosine 5'-phosphate <=> GMP. ATP + Xanthosine 5'-phosphate + Ammonia <=> AMP + Diphosphate + GMP (R01230, EC 6.3.5.2). Catalysed by GMP synthase (glutamine-hydrolysing): guaA (HNQ25_07545). Alternatively: ATP + Xanthosine 5'-phosphate + L-Glutamine + H2O <=> AMP + Diphosphate + GMP + L-Glutamate (R01231, EC 6.3.5.2). Catalysed by GMP synthase (glutamine-hydrolysing): guaA.
3) GMP <=> GDP. ATP + GMP <=> ADP + GDP (R00332, EC 2.7.4.8). Catalysed by guanylate kinase: gmk (HNQ25_02685).
4) GDP <=> GTP. ATP + GDP <=> ADP + GTP (R00330, EC 2.7.4.6). Catalysed by nucleoside-diphosphate kinase: ndk.

[Reaction sequence 27]
1) UMP <=> UDP. ATP + UMP <=> ADP + UDP (R00158, EC 2.7.4.22). Catalysed by uridylate kinase: pyrH (HNQ25_09420).
2) UDP <=> UTP. ATP + UDP <=> ADP + UTP (R00156, EC 2.7.4.6). Catalysed by nucleoside-diphosphate kinase: ndk.
3) UTP <=> CTP. ATP + UTP + Ammonia <=> ADP + Orthophosphate + CTP (R00571, EC 6.3.4.2). Catalysed by CTP synthase: HNQ25_09500. Alternatively: ATP + UTP + L-Glutamine + H2O <=> ADP + Orthophosphate + CTP + L-Glutamate (R00573, EC 6.3.4.2). Catalysed by CTP synthase: HNQ25_09500.
4) CTP <=> CDP. ATP + CDP <=> ADP + CTP (R00570, EC 2.7.4.6). Catalysed by nucleoside-diphosphate kinase: ndk.

[Reaction sequence 28]
1) L-Tyrosine <=> 3-(4-Hydroxyphenyl)pyruvate. L-Tyrosine + 2-Oxoglutarate <=> 3-(4-Hydroxyphenyl)pyruvate + L-Glutamate (R00734, EC 2.6.1.1, 2.6.1.57, 2.6.1.9). Catalysed by aspartate aminotransferase: HNQ25_09045; histidinol-phosphate aminotransferase: HNQ25_15015, HNQ25_19825; aromatic-amino-acid transaminase: HNQ25_14890.
2) 3-(4-Hydroxyphenyl)pyruvate <=> Homogentisate. 3-(4-Hydroxyphenyl)pyruvate + Oxygen <=> Homogentisate + CO2 (R02521, EC 1.13.11.27). Catalysed by 4-hydroxyphenylpyruvate dioxygenase: hppD (HNQ25_15780).
3) Homogentisate <=> 4-Maleylacetoacetate. Homogentisate + Oxygen <=> 4-Maleylacetoacetate (R02519, EC 1.13.11.5). Catalysed by homogentisate 1,2-dioxygenase: HNQ25_15775.
4) 4-Maleylacetoacetate <=> 4-Fumarylacetoacetate (R03181, EC 5.2.1.2). Catalysed by maleylacetoacetate isomerase: maiA (HNQ25_15765).
5) 4-Fumarylacetoacetate <=> Acetoacetate + Fumarate. Acetoacetate + Fumarate <=> 4-Fumarylacetoacetate + H2O (R01364, EC 3.7.1.2). Catalysed by fumarylacetoacetate (FAA) hydrolase: HNQ25_15770.

[Reaction sequence 29]
1) L-Aspartate <=> Iminoaspartate. L-Aspartate + Oxygen <=> Iminoaspartate + Hydrogen peroxide (R00481, EC 1.4.3.16). Catalysed by L-aspartate oxidase: nadB (HNQ25_17095).
2) Iminoaspartate <=> Quinolinate. Quinolinate + 2 H2O + Orthophosphate <=> Iminoaspartate + Glycerone phosphate (R04292, EC 2.5.1.72). Catalysed by quinolinate synthase: nadA (HNQ25_18110).
3) Quinolinate <=> Nicotinate D-ribonucleotide. Nicotinate D-ribonucleotide + Diphosphate + CO2 <=> Quinolinate + 5-Phospho-alpha-D-ribose 1-diphosphate (R03348, EC 2.4.2.19). Catalysed by nicotinate-nucleotide pyrophosphorylase (carboxylating): HNQ25_20315.
4) Nicotinate D-ribonucleotide <=> Deamino-NAD+. ATP + Nicotinate D-ribonucleotide <=> Diphosphate + Deamino-NAD+ (R03005, EC 2.7.7.1, 2.7.7.18). Catalysed by nicotinate-nucleotide adenylyltransferase: nadD (HNQ25_05615); HTH-type transcriptional regulator, transcriptional repressor of NAD biosynthesis genes: HNQ25_16675.
5) Deamino-NAD+ <=> NAD+. ATP + Deamino-NAD+ + Ammonia <=> AMP + Diphosphate + NAD+ (R00189, EC 6.3.1.5). Catalysed by NAD+ synthase: nadE (HNQ25_17400).

[Reaction sequence 30]
1) D-Fructose 6-phosphate + D-Glyceraldehyde 3-phosphate <=> D-Erythrose 4-phosphate + D-Xylulose 5-phosphate (R01067, EC 2.2.1.1). Catalysed by transketolase: tkt (HNQ25_22225).
2) D-Erythrose 4-phosphate + D-Fructose 6-phosphate <=> Sedoheptulose 7-phosphate + D-Glyceraldehyde 3-phosphate. Sedoheptulose 7-phosphate + D-Glyceraldehyde 3-phosphate <=> D-Erythrose 4-phosphate + D-Fructose 6-phosphate (R08575, EC 2.2.1.2). Catalysed by transaldolase: tal (HNQ25_02230), tal (HNQ25_11265).
3) Sedoheptulose 7-phosphate + D-Glyceraldehyde 3-phosphate <=> D-Ribose 5-phosphate + D-Xylulose 5-phosphate (R01641, EC 2.2.1.1). Catalysed by transketolase: tkt.
4) D-Xylulose 5-phosphate <=> D-Ribulose 5-phosphate. D-Ribulose 5-phosphate <=> D-Xylulose 5-phosphate (R01529, EC 5.1.3.1). Catalysed by ribulose-phosphate 3-epimerase: rpe (HNQ25_04665).
5) D-Ribulose 5-phosphate <=> D-Ribose 5-phosphate. D-Ribose 5-phosphate <=> D-Ribulose 5-phosphate (R01056, EC 5.3.1.6). Catalysed by ribose 5-phosphate isomerase A: rpiA (HNQ25_03530).

[Reaction sequence 31]
1) Pantothenate <=> D-4'-Phosphopantothenate. ATP + Pantothenate <=> ADP + D-4'-Phosphopantothenate (R03018, EC 2.7.1.33). Catalysed by type III pantothenate kinase: HNQ25_04810.
2) D-4'-Phosphopantothenate <=> (R)-4'-Phosphopantothenoyl-L-cysteine. CTP + D-4'-Phosphopantothenate + L-Cysteine <=> CMP + Diphosphate + (R)-4'-Phosphopantothenoyl-L-cysteine (R04231, EC 6.3.2.5). Catalysed by phosphopantothenoylcysteine decarboxylase / phosphopantothenate---cysteine ligase: coaBC (HNQ25_02745).
3) (R)-4'-Phosphopantothenoyl-L-cysteine <=> Pantetheine 4'-phosphate. (R)-4'-Phosphopantothenoyl-L-cysteine <=> Pantetheine 4'-phosphate + CO2 (R03269, EC 4.1.1.36). Catalysed by phosphopantothenoylcysteine decarboxylase / phosphopantothenate---cysteine ligase: coaBC.
4) Pantetheine 4'-phosphate <=> Dephospho-CoA. ATP + Pantetheine 4'-phosphate <=> Diphosphate + Dephospho-CoA (R03035, EC 2.7.7.3). Catalysed by pantetheine-phosphate adenylyltransferase: coaD (HNQ25_03740).
5) Dephospho-CoA <=> CoA. ATP + Dephospho-CoA <=> ADP + CoA (R00130, EC 2.7.1.24). Catalysed by dephospho-CoA kinase: HNQ25_20345.

[Reaction sequence 32]
1) Pimeloyl-[acyl-carrier protein] <=> 8-Amino-7-oxononanoate. Pimeloyl-[acyl-carrier protein] + L-Alanine <=> 8-Amino-7-oxononanoate + Acyl-carrier protein + CO2 (R10124, EC 2.3.1.47). Catalysed by 8-amino-7-oxononanoate synthase: bioF (HNQ25_04225).
2) New starting compound: Pimeloyl-CoA <=> 8-Amino-7-oxononanoate. Pimeloyl-CoA + L-Alanine <=> 8-Amino-7-oxononanoate + CoA + CO2 (R03210, EC 2.3.1.47). Catalysed by 8-amino-7-oxononanoate synthase: bioF.
3) 8-Amino-7-oxononanoate <=> 7,8-Diaminononanoate. S-Adenosyl-L-methionine + 8-Amino-7-oxononanoate <=> S-Adenosyl-4-methylthio-2-oxobutanoate + 7,8-Diaminononanoate (R03231, EC 2.6.1.62). Catalysed by adenosylmethionine---8-amino-7-oxononanoate aminotransferase: HNQ25_22315.
4) 7,8-Diaminononanoate <=> Dethiobiotin. ATP + 7,8-Diaminononanoate + CO2 <=> ADP + Orthophosphate + Dethiobiotin (R03182, EC 6.3.3.3). Catalysed by dethiobiotin synthetase: bioD (HNQ25_04240).
5) Dethiobiotin <=> Biotin. Dethiobiotin + Sulfur donor + 2 S-Adenosyl-L-methionine + 2 e- + 2 H+ <=> Biotin + 2 L-Methionine + 2 5'-Deoxyadenosine (R01078, EC 2.8.1.6). Catalysed by biotin synthase: bioB (HNQ25_04220).

[Reaction sequence 33]
1) L-Arginine <=> N2-Succinyl-L-arginine. Succinyl-CoA + L-Arginine <=> CoA + N2-Succinyl-L-arginine (R00832, EC 2.3.1.109). Catalysed by arginine N-succinyltransferase: astA (HNQ25_16020), aruF (HNQ25_16025).
2) N2-Succinyl-L-arginine <=> N2-Succinyl-L-ornithine. N2-Succinyl-L-arginine + 2 H2O <=> N2-Succinyl-L-ornithine + CO2 + 2 Ammonia (R04189, EC 3.5.3.23). Catalysed by succinylarginine dihydrolase: astB (HNQ25_16010).
3) N2-Succinyl-L-ornithine <=> N-Succinyl-L-glutamate 5-semialdehyde. N2-Succinyl-L-ornithine + 2-Oxoglutarate <=> N-Succinyl-L-glutamate 5-semialdehyde + L-Glutamate (R04217, EC 2.6.1.81). Catalysed by succinylornithine aminotransferase: HNQ25_16030.
4) N-Succinyl-L-glutamate 5-semialdehyde <=> N-Succinyl-L-glutamate. N-Succinyl-L-glutamate 5-semialdehyde + NAD+ + H2O <=> N-Succinyl-L-glutamate + NADH + H+ (R05049, EC 1.2.1.71). Catalysed by succinylglutamic semialdehyde dehydrogenase: astD (HNQ25_16015).
5) N-Succinyl-L-glutamate <=> L-Glutamate. N-Succinyl-L-glutamate + H2O <=> L-Glutamate + Succinate (R00411, EC 3.5.1.96). Catalysed by succinylglutamate desuccinylase: astE (HNQ25_16000).

[Reaction sequence 34]
1) GTP <=> (8S)-3',8-Cyclo-7,8-dihydroguanosine 5'-triphosphate. GTP + S-Adenosyl-L-methionine + Reduced acceptor <=> (8S)-3',8-Cyclo-7,8-dihydroguanosine 5'-triphosphate + 5'-Deoxyadenosine + L-Methionine + Acceptor (R09394, EC 4.1.99.22). Catalysed by GTP 3',8-cyclase: moaA (HNQ25_10805), HNQ25_16240.
2) (8S)-3',8-Cyclo-7,8-dihydroguanosine 5'-triphosphate <=> Precursor Z. (8S)-3',8-Cyclo-7,8-dihydroguanosine 5'-triphosphate + H2O <=> Precursor Z + Diphosphate (R11372, EC 4.6.1.17). Catalysed by cyclic pyranopterin monophosphate synthase: moaC (HNQ25_19265).
3) Precursor Z <=> Molybdopterin. Precursor Z + 2 Thiocarboxy-[sulfur-carrier protein] <=> Molybdopterin + 2 Sulfur-carrier protein (R09395, EC 2.8.1.12). Catalysed by molybdopterin synthase catalytic subunit: moaE (HNQ25_19255).
4) Molybdopterin <=> Adenylated molybdopterin. ATP + Molybdopterin <=> Diphosphate + Adenylated molybdopterin (R09726, EC 2.7.7.75). Catalysed by molybdopterin adenylyltransferase: moaB (HNQ25_15605).
5) Adenylated molybdopterin <=> Molybdoenzyme molybdenum cofactor. Adenylated molybdopterin + Molybdate <=> Molybdoenzyme molybdenum cofactor + AMP + H2O (R09735, EC 2.10.1.1). Catalysed by molybdopterin molybdotransferase: HNQ25_15600.

[Reaction sequence 35]
1) IMP <=> N6-(1,2-Dicarboxyethyl)-AMP. GTP + IMP + L-Aspartate <=> GDP + Orthophosphate + N6-(1,2-Dicarboxyethyl)-AMP (R01135, EC 6.3.4.4). Catalysed by adenylosuccinate synthase: HNQ25_21150.
2) N6-(1,2-Dicarboxyethyl)-AMP <=> AMP. N6-(1,2-Dicarboxyethyl)-AMP <=> Fumarate + AMP (R01083, EC 4.3.2.2). Catalysed by adenylosuccinate lyase: purB.
3) AMP <=> ADP. ATP + AMP <=> 2 ADP (R00127, EC 2.7.4.3). Catalysed by adenylate kinase: adk (HNQ25_07840).
4) ADP <=> ATP. ATP + NDP <=> ADP + Nucleoside triphosphate (R00331, EC 2.7.4.6). Catalysed by nucleoside-diphosphate kinase: ndk.

[Reaction sequence 36]
1) D-Ribulose 5-phosphate <=> D-Arabinose 5-phosphate. D-Arabinose 5-phosphate <=> D-Ribulose 5-phosphate (R01530, EC 5.3.1.13). Catalysed by arabinose-5-phosphate isomerase: HNQ25_19875.
2) D-Arabinose 5-phosphate <=> 3-Deoxy-D-manno-octulosonate 8-phosphate. 3-Deoxy-D-manno-octulosonate 8-phosphate + Orthophosphate <=> Phosphoenolpyruvate + D-Arabinose 5-phosphate + H2O (R03254, EC 2.5.1.55). Catalysed by 2-dehydro-3-deoxyphosphooctonate aldolase (KDO 8-P synthase): kdsA (HNQ25_09505).
3) 3-Deoxy-D-manno-octulosonate 8-phosphate <=> 3-Deoxy-D-manno-octulosonate. 3-Deoxy-D-manno-octulosonate 8-phosphate + H2O <=> 3-Deoxy-D-manno-octulosonate + Orthophosphate (R03350, EC 3.1.3.45). Catalysed by 3-deoxy-D-manno-octulosonate 8-phosphate phosphatase (KDO 8-P phosphatase): HNQ25_19880.
4) 3-Deoxy-D-manno-octulosonate <=> CMP-3-deoxy-D-manno-octulosonate. CTP + 3-Deoxy-D-manno-octulosonate <=> Diphosphate + CMP-3-deoxy-D-manno-octulosonate (R03351, EC 2.7.7.38). Catalysed by 3-deoxy-manno-octulosonate cytidylyltransferase (CMP-KDO synthetase): kdsB (HNQ25_16355).

[Reaction sequence 37 (genes listed for only part of it)]
1) L-Histidine <=> Urocanate. L-Histidine <=> Urocanate + Ammonia (R01168, EC 4.3.1.3). Catalysed by histidine ammonia-lyase: hutH (HNQ25_04300), HNQ25_21605.
2) Urocanate <=> 4-Imidazolone-5-propanoate. 4-Imidazolone-5-propanoate <=> Urocanate + H2O (R02914, EC 4.2.1.49). Catalysed by urocanate hydratase: hutU (HNQ25_04295).
3) 4-Imidazolone-5-propanoate <=> N-Formimino-L-glutamate. 4-Imidazolone-5-propanoate + H2O <=> N-Formimino-L-glutamate (R02288, EC 3.5.2.7). Catalysed by imidazolonepropionase: HNQ25_04280.
4) N-Formimino-L-glutamate <=> N-Formyl-L-glutamate. Reaction R02286. No gene is listed for this step.
5) N-Formyl-L-glutamate <=> L-Glutamate. Reaction R00525. No gene is listed for this step.
* Alternative to steps 4-5: N-Formimino-L-glutamate <=> L-Glutamate. N-Formimino-L-glutamate + H2O <=> L-Glutamate + Formamide (R02285, EC 3.5.3.8). Catalysed by formiminoglutamase: HNQ25_04285.

[Reaction sequence 38]
1) beta-D-Glucose 6-phosphate <=> D-Glucono-1,5-lactone 6-phosphate. beta-D-Glucose 6-phosphate + NADP+ <=> D-Glucono-1,5-lactone 6-phosphate + NADPH + H+ (R02736, EC 1.1.1.363, 1.1.1.49). Catalysed by glucose-6-phosphate 1-dehydrogenase: HNQ25_02160, zwf (HNQ25_09000).
2) D-Glucono-1,5-lactone 6-phosphate <=> 6-Phospho-D-gluconate. D-Glucono-1,5-lactone 6-phosphate + H2O <=> 6-Phospho-D-gluconate (R02035, EC 3.1.1.31). Catalysed by 6-phosphogluconolactonase: pgl (HNQ25_09005).
3) 6-Phospho-D-gluconate <=> 2-Dehydro-3-deoxy-6-phospho-D-gluconate. 6-Phospho-D-gluconate <=> 2-Dehydro-3-deoxy-6-phospho-D-gluconate + H2O (R02036, EC 4.2.1.12). Catalysed by phosphogluconate dehydratase: HNQ25_17975.
4) 2-Dehydro-3-deoxy-6-phospho-D-gluconate <=> D-Glyceraldehyde 3-phosphate + Pyruvate (R05605, EC 4.1.2.14). Catalysed by 2-dehydro-3-deoxyphosphogluconate aldolase / (4S)-4-hydroxy-2-oxoglutarate aldolase: HNQ25_09010.

[Reaction sequence 39]
1) Sulfate <=> Adenylyl sulfate. ATP + Sulfate <=> Diphosphate + Adenylyl sulfate (R00529, EC 2.7.7.4). Catalysed by bifunctional enzyme CysN/CysC: cysN (HNQ25_19795); sulfate adenylyltransferase subunit 2: cysD (HNQ25_19800).
2) Adenylyl sulfate <=> 3'-Phosphoadenylyl sulfate. ATP + Adenylyl sulfate <=> ADP + 3'-Phosphoadenylyl sulfate (R00509, EC 2.7.1.25). Catalysed by bifunctional enzyme CysN/CysC: cysN.
3) 3'-Phosphoadenylyl sulfate <=> Sulfite. Thioredoxin + 3'-Phosphoadenylyl sulfate <=> Thioredoxin disulfide + Sulfite + Adenosine 3',5'-bisphosphate (R02021, EC 1.8.4.8). Catalysed by phosphoadenosine phosphosulfate reductase: HNQ25_12375.
4) Sulfite <=> Hydrogen sulfide. Hydrogen sulfide + 3 NADP+ + 3 H2O <=> Sulfite + 3 NADPH + 3 H+ (R00858, EC 1.8.1.2). Catalysed by sulfite reductase (NADPH) flavoprotein alpha-component: HNQ25_20185; sulfite reductase (NADPH) hemoprotein beta-component: HNQ25_09280, HNQ25_13220.

[Reaction sequence 40]
1) Glycine + Lipoylprotein <=> [Protein]-S8-aminomethyldihydrolipoyllysine + CO2 (R03425, EC 1.4.4.2). Catalysed by glycine cleavage system P protein (glycine dehydrogenase): gcvP (HNQ25_17805).
2) [Protein]-S8-aminomethyldihydrolipoyllysine + Tetrahydrofolate <=> Dihydrolipoylprotein + 5,10-Methylenetetrahydrofolate + Ammonia (R04125, EC 2.1.2.10). Catalysed by glycine cleavage system T protein (aminomethyltransferase): gcvT (HNQ25_17815), gcvT (HNQ25_22725).
3) Dihydrolipoylprotein <=> Lipoylprotein. Dihydrolipoylprotein + NAD+ <=> Lipoylprotein + NADH + H+ (R03815, EC 1.8.1.4). Catalysed by dihydrolipoyl dehydrogenase: lpdA.
4) From the substrate of step 2: Glycine + Tetrahydrofolate <=> Ammonia + 5,10-Methylenetetrahydrofolate. Glycine + Tetrahydrofolate + NAD+ <=> 5,10-Methylenetetrahydrofolate + Ammonia + CO2 + NADH + H+ (R01221, EC 1.4.1.27). Catalysed by glycine cleavage system P protein (glycine dehydrogenase): gcvP; dihydrolipoyl dehydrogenase: lpdA; glycine cleavage system T protein (aminomethyltransferase): gcvT; glycine cleavage system H protein: gcvH (HNQ25_17800), gcvH (HNQ25_22720).

[Reaction sequence 41]
1) 3-Methyl-2-oxobutanoic acid + Acetyl-CoA <=> alpha-Isopropylmalate. alpha-Isopropylmalate + CoA <=> Acetyl-CoA + 3-Methyl-2-oxobutanoic acid + H2O (R01213, EC 2.3.3.13). Catalysed by 2-isopropylmalate synthase: leuA (HNQ25_07495).
2) alpha-Isopropylmalate => (2R,3S)-3-Isopropylmalate. alpha-Isopropylmalate <=> 2-Isopropylmaleate + H2O (R03968, EC 4.2.1.33). Catalysed by 3-isopropylmalate/(R)-2-methylmalate dehydratase large subunit: leuC (HNQ25_06120), leuC (HNQ25_14785); 3-isopropylmalate/(R)-2-methylmalate dehydratase small subunit: leuD (HNQ25_06115), leuD (HNQ25_14780). Then: (2R,3S)-3-Isopropylmalate <=> 2-Isopropylmaleate + H2O (R04001, EC 4.2.1.33). Catalysed by 3-isopropylmalate/(R)-2-methylmalate dehydratase large subunit: leuC; 3-isopropylmalate/(R)-2-methylmalate dehydratase small subunit: leuD.

Name of this pathway: Metabolic pathways - Pseudomonas sediminis
KEGG pathway psej01100
